Cardiolipin Biosynthesis CL(a-15:0/16:0/i-16:0/17:0) (SMP0314795)

Organism: Mus musculus
Category: Metabolite Pathway / Metabolic

Summary:
Cardiolipin (CL) is an important component of the inner mitochondrial membrane where it constitutes about 20% of the total lipid composition. It is essential for the optimal function of numerous enzymes that are involved in mitochondrial energy metabolism (Wikipedia). Cardiolipin biosynthesis occurs mainly in the mitochondria, but there also exists an alternative synthesis route for CDP-diacylglycerol that takes place in the endoplasmic reticulum. This second route may supplement this pathway. All membrane-localized enzymes are coloured dark green in the image. First, dihydroxyacetone phosphate (or glycerone phosphate) from glycolysis is used by the cytosolic enzyme glycerol-3-phosphate dehydrogenase [NAD(+)] to synthesize sn-glycerol 3-phosphate. Second, the mitochondrial outer membrane enzyme glycerol-3-phosphate acyltransferase esterifies an acyl-group to the sn-1 position of sn-glycerol 3-phosphate to form 1-acyl-sn-glycerol 3-phosphate (lysophosphatidic acid or LPA). Third, the enzyme 1-acyl-sn-glycerol-3-phosphate acyltransferase converts LPA into phosphatidic acid (PA or 1,2-diacyl-sn-glycerol 3-phosphate) by esterifying an acyl-group to the sn-2 position of the glycerol backbone. PA is then transferred to the inner mitochondrial membrane to continue cardiolipin synthesis. Fourth, magnesium-dependent phosphatidate cytidylyltransferase catalyzes the conversion of PA into CDP-diacylglycerol. Fifth, CDP-diacylglycerol--glycerol-3-phosphate 3-phosphatidyltransferase synthesizes phosphatidylglycerophosphate (PGP). Sixth, phosphatidylglycerophosphatase and protein-tyrosine phosphatase dephosphorylates PGP to form phosphatidylglycerol (PG). Last, cardiolipin synthase catalyzes the synthesis of cardiolipin by transferring a phosphatidyl group from a second CDP-diacylglycerol to PG. It requires a divalent metal cation cofactor.

References:
PMID 3027100, PMID 3755721, PMID 3015943, PMID 1721057, PMID 16682971, PMID 16141072